One subsystem of Pseudomonas_fluorescens_SBW25_SEED_model (auz107/DS_Lab), a genome-scale metabolic model of Pseudomonas fluorescens: 5 reactions and 6 genes.
The model file names no subsystems; reactions are grouped by the subsystem or pathway that their identifiers have in BiGG, VMH, KEGG or MetaCyc, so a group may be only a fragment of its pathway.

reaction | equation | compartment | EC | gene rule | PMID
L-Tryptophan:oxygen 2-oxidoreductase(decarboxylating) | L-Tryptophan + O2 => H2O + CO2 + Indole-3-acetamide | cytosol_0 | 1.13.12.3 | kb|g.392.peg.1932 | -
Indole-3-acetamide amidohydrolase | H2O + Indole-3-acetamide => NH3 + Indoleacetate | cytosol_0 | 3.5.1.4 | kb|g.392.peg.1082 or kb|g.392.peg.1413 | -
3-Hydroxy-L-kynurenine hydrolase | H2O + 3-Hydroxy-L-kynurenine => H+ + 3-Hydroxyanthranilate + L-Alanine | cytosol_0 | 3.7.1.3 | kb|g.392.peg.4100 | -
L-tryptophan:oxygen 2,3-oxidoreductase (decyclizing) | L-Tryptophan + O2 => N-Formylkynurenine | cytosol_0 | 1.13.11.11 | kb|g.392.peg.4365 | -
N-Formyl-L-kynurenine amidohydrolase | H2O + N-Formylkynurenine <=> H+ + L-Kynurenine + Formate | cytosol_0 | 3.5.1.9 | kb|g.392.peg.4417 | -

Genes: kb|g.392.peg.4417, kb|g.392.peg.1082, kb|g.392.peg.1413, kb|g.392.peg.1932, kb|g.392.peg.4100, kb|g.392.peg.4365

Subsystem: Tryptophan metabolism